EMBL GEMs Lactobacillus ruminis ATCC 27782: Pyrimidine metabolism
Organism: Lactobacillus ruminis ATCC 27782
3 reactions and 2 genes.
The model file names no subsystems; reactions are grouped by the subsystem or pathway that their identifiers have in BiGG, VMH, KEGG or MetaCyc, so a group may be only a fragment of its pathway.

1. DCMP deaminase, EC 3.5.4.12
   DCMP + H+ + H2O ⇌ DUMP + Ammonium  (cytosol)
   Genes: LRC_RS06550 [WP_014073689_1]

2. ITP:cytidine 5'-phosphotransferase, EC 2.7.1.48
   Cytidine + ITP → CMP + H+ + IDP  (cytosol)
   Genes: udk [WP_014073624_1]

3. Uridine kinase (ITP:Uridine), EC 2.7.1.48
   ITP + Uridine → H+ + IDP + UMP  (cytosol)
   Genes: udk [WP_014073624_1]